One subsystem of 1196160.3 (emmamglass/PATHGENN), a genome-scale metabolic model of Listeria monocytogenes serotype 4b str. 81-0592: 4 reactions and 8 genes.
The model file names no subsystems; reactions are grouped by the subsystem or pathway that their identifiers have in BiGG, VMH, KEGG or MetaCyc, so a group may be only a fragment of its pathway.
Identifiers like lmf:LMOf2365_0866 are KEGG genes, often of other species, which seem to stand in for this genome's matching genes.

1. Indole Acetamide Hydrolase, EC 3.5.1.4
   Indole-3-acetamide + H2O → Indoleacetate + NH3  (cytosol)
   Genes: lmf:LMOf2365_0866 or fbt:D770_25305 or lmf:LMOf2365_2576 or lagg:B0E33_10030

2. Acetyl-CoA:aralkylamine N-acetyltransferase, EC 2.3.1.87
   Serotonin + Acetyl-CoA → N-Acetylserotonin + CoA + H+  (cytosol)
   Genes: daf:Desaf_0496

3. Hydorogen-peroxide:hydrogen-peroxide oxidoreductase, EC 1.11.1.21, 1.11.1.6
   2 3-Hydroxyanthranilate + 4 O2 → 2 O2- + Cinnavalininate + 2 H2O2 + 2 H+  (cytosol)
   Genes: lmc:Lm4b_02761 or rsa:RSal33209_0845

4. 2-Aminomuconate Aminohydrolase, EC 3.5.99.5
   o-Aminomuconate + H2O → NH3 + 4-Oxalocrotonate  (cytosol)
   Genes: xba:C7S18_00565

Genes: lmf:LMOf2365_0866, fbt:D770_25305, lmf:LMOf2365_2576, lagg:B0E33_10030, daf:Desaf_0496, lmc:Lm4b_02761, rsa:RSal33209_0845, xba:C7S18_00565

Subsystem: Tryptophan metabolism